# Cardiolipin Biosynthesis CL(8:0/18:0/i-22:0/i-22:0) (SMP0239567)

Organism: Homo sapiens
Category: Metabolite Pathway / Metabolic

## Description
Cardiolipin (CL) is an important component of the inner mitochondrial membrane where it constitutes about 20% of the total lipid composition. It is essential for the optimal function of numerous enzymes that are involved in mitochondrial energy metabolism (Wikipedia). Cardiolipin biosynthesis occurs mainly in the mitochondria, but there also exists an alternative synthesis route for CDP-diacylglycerol that takes place in the endoplasmic reticulum. This second route may supplement this pathway. All membrane-localized enzymes are coloured dark green in the image. First, dihydroxyacetone phosphate (or glycerone phosphate) from glycolysis is used by the cytosolic enzyme glycerol-3-phosphate dehydrogenase [NAD(+)] to synthesize sn-glycerol 3-phosphate. Second, the mitochondrial outer membrane enzyme glycerol-3-phosphate acyltransferase esterifies an acyl-group to the sn-1 position of sn-glycerol 3-phosphate to form 1-acyl-sn-glycerol 3-phosphate (lysophosphatidic acid or LPA). Third, the enzyme 1-acyl-sn-glycerol-3-phosphate acyltransferase converts LPA into phosphatidic acid (PA or 1,2-diacyl-sn-glycerol 3-phosphate) by esterifying an acyl-group to the sn-2 position of the glycerol backbone. PA is then transferred to the inner mitochondrial membrane to continue cardiolipin synthesis. Fourth, magnesium-dependent phosphatidate cytidylyltransferase catalyzes the conversion of PA into CDP-diacylglycerol. Fifth, CDP-diacylglycerol--glycerol-3-phosphate 3-phosphatidyltransferase synthesizes phosphatidylglycerophosphate (PGP). Sixth, phosphatidylglycerophosphatase and protein-tyrosine phosphatase dephosphorylates PGP to form phosphatidylglycerol (PG). Last, cardiolipin synthase catalyzes the synthesis of cardiolipin by transferring a phosphatidyl group from a second CDP-diacylglycerol to PG. It requires a divalent metal cation cofactor.

## Reactions among these elements
1. Dihydroxyacetone phosphate + NADH => Glycerol 3-phosphate + NAD; catalyst: Glycerol-3-phosphate dehydrogenase [NAD(+)], cytoplasmic (GPD1)
2. Octanoyl-CoA + Glycerol 3-phosphate => Coenzyme A + LysoPA(8:0/0:0); catalyst: Glycerol-3-phosphate acyltransferase (GPAM)
3. LysoPA(8:0/0:0) + Stearoyl-CoA => Coenzyme A + PA(8:0/18:0); catalyst: 1-Acyl-sn-glycerol-3-phosphate acyltransferase epsilon

## Proteins
Glycerol-3-phosphate dehydrogenase [NAD(+)], cytoplasmic (GPD1, P21695); 1-Acyl-sn-glycerol-3-phosphate acyltransferase epsilon (AGPAT5, Q9NUQ2); Phosphatidate cytidylyltransferase 2 (CDS2, O95674); CDP-diacylglycerol--glycerol-3-phosphate 3-phosphatidyltransferase, mitochondrial (PGS1, Q32NB8); Phosphatidylglycerophosphatase and protein-tyrosine phosphatase 1 (PTPMT1, Q8WUK0); Cardiolipin synthase (CRLS1, Q9UJA2); Glycerol-3-phosphate acyltransferase

## Genes in the diagram
GPAM

## Metabolites
CDP-DG(i-22:0/i-22:0); Coenzyme A; Cytidine monophosphate; Cytidine triphosphate; Dihydroxyacetone phosphate; Glycerol 3-phosphate; Hydrogen Ion; LysoPA(8:0/0:0); NAD; NADH; Octanoyl-CoA; PA(8:0/18:0); PG(16:0/16:0); Phosphate; Pyrophosphate; Stearoyl-CoA; Water

## References
PMID 16678169, PMID 21173190, PMID 22409430, PMID 18238778, PMID 16460752, PMID 24549054, PMID 7772607, PMID 14702039, PMID 17974005